One subsystem of v4.1.2 (Halion1/dFBA-Y.lipo), a genome-scale metabolic model of Yarrowia lipolytica: 279 reactions and 200 genes (part 2 of 2).

reaction | equation | compartment | EC | gene rule | PMID
citrate synthase | acetyl-CoA + H2O + oxaloacetate => citrate + coenzyme A + H+ | mitochondrion | 2.3.3.1 | YALI0E00638g or YALI0E02684g | 9140965
citrate to cis-aconitate(3-) | citrate <=> cis-aconitate + H2O | mitochondrion | 4.2.1.3 | YALI0D09361g or YALI0E14949g | 21623372
cis-aconitate(3-) to isocitrate | cis-aconitate + H2O <=> isocitrate | mitochondrion | 4.2.1.3 | YALI0D09361g or YALI0E14949g | 21623372
isocitrate dehydrogenase (NAD+) | isocitrate + NAD => 2-oxoglutarate + carbon dioxide + NADH | mitochondrion | 1.1.1.41 | YALI0D06303g or (YALI0E05137g and YALI0D06303g) or YALI0E05137g | 1644826
oxoglutarate dehydrogenase (lipoamide) | 2-oxoglutarate + H+ + lipoamide => carbon dioxide + S(8)-succinyldihydrolipoamide | mitochondrion | 1.2.4.2, 1.8.1.4, 2.3.1.61 | YALI0E16929g and YALI0D20768g and YALI0E33517g | 10224250
oxoglutarate dehydrogenase (dihydrolipoamide S-succinyltransferase) | coenzyme A + S(8)-succinyldihydrolipoamide => dihydrolipoamide + succinyl-CoA | mitochondrion | 1.2.4.2, 1.8.1.4, 2.3.1.61 | YALI0E16929g and YALI0D20768g and YALI0E33517g | 2178788
glycine-cleavage complex (lipoamide) | dihydrolipoamide + NAD => H+ + lipoamide + NADH | mitochondrion | 1.2.4.2, 1.4.4.2, 1.8.1.4, 2.1.2.10, 2.3.1.61 | YALI0E00242g and YALI0F02849g and YALI0D20768g and YALI0A09856g | -
glycine-cleavage complex (lipoamide) | H+ + L-glycine + lipoamide => carbon dioxide + S(8)-aminomethyldihydrolipoamide | mitochondrion | 1.4.4.2, 1.8.1.4, 2.1.2.10 | YALI0E00242g and YALI0F02849g and YALI0D20768g and YALI0A09856g | -
glycine-cleavage system (lipoamide) | S(8)-aminomethyldihydrolipoamide + THF => 5,10-methylenetetrahydrofolate + ammonium + dihydrolipoamide | mitochondrion | 1.4.4.2, 1.8.1.4, 2.1.2.10 | YALI0E00242g and YALI0F02849g and YALI0D20768g and YALI0A09856g | -
glycine hydroxymethyltransferase | L-serine + THF <=> 5,10-methylenetetrahydrofolate + H2O + L-glycine | mitochondrion | 2.1.2.1 | YALI0D22484g or YALI0E16346g | 22672422, 8852837
glycine cleavage system | L-glycine + NAD + THF => 5,10-methylenetetrahydrofolate + ammonium + carbon dioxide + NADH | mitochondrion | 1.4.4.2, 1.8.1.4, 2.1.2.10 | YALI0E00242g and YALI0F02849g and YALI0D20768g and YALI0A09856g | -
glycine-cleavage complex (lipoylprotein) | H+ + L-glycine + lipoylprotein => carbon dioxide + S(8)-aminomethyldihydrolipoylprotein | mitochondrion | 1.4.4.2, 1.8.1.4, 2.1.2.10 | YALI0E00242g and YALI0F02849g and YALI0D20768g and YALI0A09856g | -
glycine-cleavage complex (lipoylprotein) | S(8)-aminomethyldihydrolipoylprotein + THF => 5,10-methylenetetrahydrofolate + ammonium + dihydrolipoylprotein | mitochondrion | 1.4.4.2, 1.8.1.4, 2.1.2.10 | YALI0E00242g and YALI0F02849g and YALI0D20768g and YALI0A09856g | -
glycine-cleavage complex (lipoylprotein) | dihydrolipoylprotein + NAD => H+ + lipoylprotein + NADH | mitochondrion | 1.4.4.2, 1.8.1.4, 2.1.2.10 | YALI0E00242g and YALI0F02849g and YALI0D20768g and YALI0A09856g | -
succinate-CoA ligase (ADP-forming) | ADP + phosphate + succinyl-CoA => ATP + coenzyme A + succinate | mitochondrion | 6.2.1.5 | YALI0D04741g and YALI0E24013g | 9874242
succinate dehydrogenase (ubiquinone-6) | succinate + ubiquinone-6 <=> fumarate + ubiquinol-6 | mitochondrion | 1.3.5.1 | YALI0A14784g and YALI0D11374g and YALI0E29667g and YALI0D23397g | 9929002
fumarase | fumarate + H2O <=> (S)-malate | mitochondrion | 4.2.1.2 | YALI0C06776g | 9627400
malate dehydrogenase | (S)-malate + NAD <=> H+ + NADH + oxaloacetate | mitochondrion | 1.1.1.37 | YALI0D16753g or YALI0E14190g | 9175438
2-methylcitrate synthase | H2O + oxaloacetate + propionyl-CoA => 2-methylcitrate + coenzyme A + H+ | mitochondrion | 2.3.3.1 | YALI0E00638g or YALI0E02684g | 16332871
valine transaminase, mitochondiral | 2-oxoglutarate + L-valine <=> 3-methyl-2-oxobutanoate + L-glutamate | mitochondrion | 2.6.1.42 | YALI0D01265g | 9748245
ornithine transacetylase | L-glutamate + N(2)-acetyl-L-ornithine => N-acetyl-L-glutamate + ornithine | mitochondrion | 2.3.1.1, 2.3.1.35 | YALI0E13057g | -
homocitrate synthase | 2-oxoglutarate + acetyl-CoA + H2O => coenzyme A + H+ + homocitrate | mitochondrion | 2.3.3.14 | YALI0F31075g | -
2-methylcitrate dehydratase | homocitrate <=> but-1-ene-1,2,4-tricarboxylic acid + H2O | mitochondrion | 4.2.1.36 | YALI0E02728g | 5908136
homoacontinate hydratase | but-1-ene-1,2,4-tricarboxylic acid + H2O <=> homoisocitrate | mitochondrion | 4.2.1.36 | YALI0E02728g | 2507177
homoisocitrate dehydrogenase | homoisocitrate + NAD => 2-oxoadipic acid + carbon dioxide + H+ + NADH | mitochondrion | 1.1.1.87 | YALI0D10593g | 10714900
isocitrate dehydrogenase | isocitrate + NADP(+) => 2-oxoglutarate + carbon dioxide + NADPH | mitochondrion | 1.1.1.42 | YALI0F04095g | 1989987, 8099357
aldehyde dehydrogenase (indole-3-acetaldehyde, NADP) | H2O + indol-3-ylacetaldehyde + NADP(+) => 2 H+ + indole-3-acetate + NADPH | mitochondrion | 1.2.1.5 | YALI0C03025g or YALI0D07942g or YALI0E00264g or YALI0F04444g | 9675847
3',5'-bisphosphate nucleotidase | adenosine 3',5'-bismonophosphate + H2O => AMP + phosphate | cytoplasm | 3.1.3.7 | YALI0F27665g | 7809627
acetolactate synthase | H+ + 2 pyruvate => 2-acetyllactic acid + carbon dioxide | mitochondrion | 2.2.1.6 | YALI0C00253g or (YALI0C09636g and YALI0C00253g) | 8972574
acetohydroxy acid isomeroreductase | 2-acetyllactic acid + H+ + NADPH => (R)-2,3-dihydroxy-3-methylbutanoate + NADP(+) | mitochondrion | 1.1.1.86 | YALI0D03135g | 8972574
dihydroxy-acid dehydratase (2,3-dihydroxy-3-methylbutanoate) | (R)-2,3-dihydroxy-3-methylbutanoate => 3-methyl-2-oxobutanoate + H2O | mitochondrion | 4.2.1.9 | YALI0C23408g | 14576278
acetyl-CoA C-acyltransferase (palmitoyl-CoA) | 3-oxooctadecanoyl-CoA + coenzyme A => acetyl-CoA + palmitoyl-CoA | peroxisome | 2.3.1.16 | YALI0E18568g | -
citrate synthase, peroxisomal | acetyl-CoA + H2O + oxaloacetate => coenzyme A + H+ + citrate | peroxisome | 2.3.3.16 | YALI0E00638g or YALI0E02684g | 10587442
acetyl-CoA C-acyltransferase (tetracosanoyl-CoA) | 3-oxohexacosanoyl-CoA + coenzyme A => acetyl-CoA + tetracosanoyl-CoA | peroxisome | 2.3.1.16 | YALI0E18568g | -
acetyl-CoA C-acyltransferase (myristoyl-CoA) | 3-oxopalmitoyl-CoA + coenzyme A => acetyl-CoA + myristoyl-CoA | peroxisome | 2.3.1.16 | YALI0E18568g | -
acetyl-CoA C-acyltransferase (lauroyl-CoA) | 3-oxotetradecanoyl-CoA + coenzyme A => acetyl-CoA + lauroyl-CoA | peroxisome | 2.3.1.16 | YALI0E18568g | -
acetyl-CoA C-acyltransferase (octanoyl-CoA) | 3-oxodecanoyl-CoA + coenzyme A => acetyl-CoA + octanoyl-CoA | peroxisome | 2.3.1.16 | YALI0E18568g | -
acetyl-CoA C-acyltransferase (decanoyl-CoA) | 3-oxolauroyl-CoA + coenzyme A => acetyl-CoA + decanoyl-CoA | peroxisome | 2.3.1.16 | YALI0E18568g | -
acetyl-CoA synthetase nuclear | ATP + coenzyme A + acetate => acetyl-CoA + AMP + diphosphate | nucleus | 6.2.1.1 | YALI0F05962g | 16857587
homocitrate synthase | 2-oxoglutarate + acetyl-CoA + H2O => coenzyme A + H+ + homocitrate | nucleus | 2.3.3.14 | YALI0F31075g | -
adenosine monophosphate deaminase | AMP + H+ + H2O => ammonium + IMP | cytoplasm | 3.5.4.6 | YALI0E11495g | -
adenylate kinase | AMP + ATP => 2 ADP | cytoplasm | 2.7.4.3 | YALI0B00704g | -
adenylate kinase | AMP + ATP => 2 ADP | mitochondrion | 2.7.4.10 | YALI0F26521g | -
adenylate kinase (GTP) | AMP + GTP <=> ADP + GDP | mitochondrion | 2.7.4.10 | YALI0F26521g | -
adenylosuccinate lyase | adenylo-succinate <=> AMP + fumarate | cytoplasm | 4.3.2.2 | YALI0B17402g | -
argininosuccinate lyase | (N(omega)-L-arginino)succinic acid <=> fumarate + L-arginine | cytoplasm | 4.3.2.1 | YALI0D26367g | -
fumarase, cytoplasmic | fumarate + H2O <=> (S)-malate | cytoplasm | 4.2.1.2 | YALI0C06776g | 11585823, 20231875
arginase | H2O + L-arginine => ornithine + urea | cytoplasm | 3.5.3.1 | YALI0E07535g | -
ornithine carbamoyltransferase | carbamoyl phosphate + ornithine => H+ + L-citrulline + phosphate | cytoplasm | 2.1.3.3 | YALI0D14894g | -
argininosuccinate synthase | ATP + L-aspartate + L-citrulline <=> (N(omega)-L-arginino)succinic acid + AMP + diphosphate + H+ | cytoplasm | 6.3.4.5 | - | 35347
ornithine decarboxylase | H+ + ornithine => carbon dioxide + putrescine | cytoplasm | 4.1.1.17 | YALI0B11330g | -
mitochondrial alcohol dehydrogenase | acetaldehyde + H+ + NADH => ethanol + NAD | mitochondrion | 1.1.1.1 | YALI0A15147g or YALI0A16379g or YALI0D25630g or YALI0E07766g or YALI0E17787g | 12499363
aldehyde dehydrogenase (2-methylbutanol, NAD) | 2-methylbutanal + H+ + NADH => 2-methylbutanol + NAD | mitochondrion | 1.1.1.1 | YALI0A15147g or YALI0A16379g or YALI0D25630g or YALI0E07766g or YALI0E17787g | 12499363
aldehyde dehydrogenase (2-phenylethanol, NAD) | H+ + NADH + phenylacetaldehyde => 2-phenylethanol + NAD | cytoplasm | 1.1.1.-, 1.1.1.1, 1.1.1.284 | YALI0A15147g or YALI0A16379g or YALI0D25630g or YALI0E07766g or YALI0E17787g or YALI0F09603g | 12702265
aldehyde dehydrogenase (2-phenylethanol, NAD) | H+ + NADH + phenylacetaldehyde => 2-phenylethanol + NAD | mitochondrion | 1.1.1.1 | YALI0A15147g or YALI0A16379g or YALI0D25630g or YALI0E07766g or YALI0E17787g | 12499363
aldehyde dehydrogenase (acetylaldehyde, NAD) | acetaldehyde + H2O + NAD => acetate + 2 H+ + NADH | mitochondrion | 1.2.1.5 | YALI0C03025g or YALI0D07942g or YALI0E00264g or YALI0F04444g | 15256563
aldehyde dehydrogenase (indole-3-acetaldehyde, NAD) | H2O + indol-3-ylacetaldehyde + NAD => 2 H+ + indole-3-acetate + NADH | mitochondrion | 1.2.1.5 | YALI0C03025g or YALI0D07942g or YALI0E00264g or YALI0F04444g | -
aldehyde dehydrogenase (isoamyl alcohol, NAD) | 3-methylbutanal + H+ + NADH => isoamylol + NAD | mitochondrion | 1.1.1.1 | YALI0A15147g or YALI0A16379g or YALI0D25630g or YALI0E07766g or YALI0E17787g | 12499363
aldehyde dehydrogenase (isobutyl alcohol, NAD) | H+ + isobutyraldehyde + NADH => isobutanol + NAD | mitochondrion | 1.1.1.1 | YALI0A15147g or YALI0A16379g or YALI0D25630g or YALI0E07766g or YALI0E17787g | 12499363
aldehyde dehydrogenase (tryptophol, NAD) | H+ + indol-3-ylacetaldehyde + NADH => NAD + tryptophol | mitochondrion | 1.1.1.1 | YALI0A15147g or YALI0A16379g or YALI0D25630g or YALI0E07766g or YALI0E17787g | 12499363
Aminobutyraldehyde dehydrogenase | 4-aminobutanal + H2O + NAD => gamma-aminobutyrate + 2 H+ + NADH | mitochondrion | 1.2.1.5 | YALI0C03025g or YALI0D07942g or YALI0E00264g or YALI0F04444g | -
aspartate kinase | ATP + L-aspartate => 4-phospho-L-aspartate + ADP | cytoplasm | 2.7.2.4 | YALI0D11704g | 9315655
aspartate-semialdehyde dehydrogenase | 4-phospho-L-aspartate + H+ + NADPH => L-aspartate 4-semialdehyde + NADP(+) + phosphate | cytoplasm | 1.2.1.11 | YALI0D13596g | 2570346
homoserine dehydrogenase (NADH) | H+ + L-aspartate 4-semialdehyde + NADH => L-homoserine + NAD | cytoplasm | 1.1.1.3 | YALI0D01089g | 8500624, 11341914
homoserine dehydrogenase (NADP) | H+ + L-aspartate 4-semialdehyde + NADPH => L-homoserine + NADP(+) | cytoplasm | 1.1.1.3 | YALI0D01089g | 8500624
C-s24 sterol reductase | ergosta-5,7,22,24(28)-tetraen-3beta-ol + H+ + NADPH => ergosterol + NADP(+) | endoplasmic reticulum | 1.3.1.71 | YALI0D19206g | -
CAAX farnesyltransferase | 4-hydroxybenzoate + nonaprenyl diphosphate <=> diphosphate + 2 H+ + nonaprenyl 4-hydroxybenzoate | cytoplasm | 2.5.1.58 | YALI0D14762g and YALI0B16126g | 1763050
catalase | 2 hydrogen peroxide => 2 H2O + oxygen | cytoplasm | 1.11.1.6 | YALI0E34265g or YALI0E34749g or YALI0F30987g | 3536508
catalase | 2 hydrogen peroxide => 2 H2O + oxygen | peroxisome | 1.11.1.6 | YALI0E34265g or YALI0E34749g or YALI0F30987g | 9931255
citrate to cis-aconitate(3-), cytoplasmic | citrate <=> cis-aconitate + H2O | cytoplasm | 4.2.1.3 | YALI0D09361g or YALI0E14949g | 15975908
cis-aconitate(3-) to isocitrate | cis-aconitate + H2O <=> isocitrate | cytoplasm | 4.2.1.3 | YALI0D09361g or YALI0E14949g | 15975908
cysteine synthase | hydrogen sulfide + O-acetyl-L-serine => acetate + H+ + L-cysteine | cytoplasm | 2.5.1.47, 2.5.1.49 | YALI0D25168g | 21623372, 7765825
formaldehyde dehydrogenase | formaldehyde + glutathione + NAD => H+ + NADH + S-formylglutathione | cytoplasm | 1.1.1.-, 1.1.1.1, 1.1.1.284 | YALI0F09603g | -
hexokinase (D-fructose:ATP) | ATP + D-fructose => ADP + D-fructose 6-phosphate + H+ | cytoplasm | 2.7.1.1 | YALI0B22308g | -
hexokinase (D-glucose:ATP) | ATP + D-glucose => ADP + D-glucose 6-phosphate + H+ | cytoplasm | 2.7.1.1, 2.7.1.2 | YALI0B22308g or YALI0E15488g | 6394965
myo-inositol-1-phosphate synthase | D-glucose 6-phosphate => 1D-myo-inositol 1-phosphate | cytoplasm | 5.5.1.4 | YALI0B04312g | -
phosphoglucomutase | D-glucose 6-phosphate <=> D-glucose 1-phosphate | cytoplasm | 5.4.2.2 | YALI0E02090g | 18042468, 8119301
UTP-glucose-1-phosphate uridylyltransferase | D-glucose 1-phosphate + H+ + UTP <=> diphosphate + UDP-D-glucose | cytoplasm | 2.7.7.9 | YALI0A02310g | 7588797
UDPglucose 4-epimerase | UDP-D-glucose <=> UDP-D-galactose | cytoplasm | 5.1.3.2, 5.1.3.3 | YALI0E26829g | -
hexokinase (D-mannose:ATP) | ATP + D-mannose => ADP + D-mannose 6-phosphate + H+ | cytoplasm | 2.7.1.1 | YALI0B22308g | -
phosphomannomutase | D-mannose 1-phosphate <=> D-mannose 6-phosphate | cytoplasm | 5.4.2.8 | YALI0D13112g | -
isocitrate dehydrogenase (NADP+), peroxisomal | isocitrate + NADP(+) => 2-oxoglutarate + carbon dioxide + NADPH | peroxisome | 1.1.1.42 | YALI0F04095g | 9175438
aspartate transaminase | 2-oxoglutarate + L-aspartate <=> L-glutamate + oxaloacetate | peroxisome | 2.6.1.1 | YALI0B02178g or YALI0F29337g | 9288922
tyrosine transaminase | 3-(4-hydroxyphenyl)pyruvate + L-glutamate => 2-oxoglutarate + L-tyrosine | peroxisome | 2.6.1.1 | YALI0B02178g or YALI0F29337g | -
L-erythro-4-hydroxyglutamate:2-oxoglutarate aminotransferase | 2-oxoglutarate + erythro-4-hydroxy-L-glutamic acid => 4-hydroxy-2-oxoglutarate + L-glutamate | peroxisome | 2.6.1.1 | YALI0B02178g or YALI0F29337g | -
malate dehydrogenase, peroxisomal | (S)-malate + NAD <=> H+ + NADH + oxaloacetate | peroxisome | 1.1.1.37 | YALI0D16753g or YALI0E14190g | 9175438
itaconate-CoA ligase (ADP-forming) | ATP + coenzyme A + itaconate <=> ADP + itaconyl-CoA + phosphate | mitochondrion | 6.2.1.5 | YALI0D04741g and YALI0E24013g | 9874242
L-allo-threonine aldolase | L-allothreonine => acetaldehyde + L-glycine | cytoplasm | 4.1.2.48 | YALI0A21417g | 9151955
L-hydroxyproline reductase (NADP) | 1-pyrroline-3-hydroxy-5-carboxylic acid + 2 H+ + NADPH => L-proline + NADP(+) | cytoplasm | 1.5.1.2 | YALI0B14399g | -
L-threonine deaminase | L-threonine => 2-oxobutanoate + ammonium | cytoplasm | 4.3.1.17, 4.3.1.19 | YALI0E10307g | 1628804
L-threonine deaminase | L-threonine => 2-oxobutanoate + ammonium | mitochondrion | 4.3.1.19 | YALI0D02497g | 3289762
2-aceto-2-hydroxybutanoate synthase | 2-oxobutanoate + H+ + pyruvate => (S)-2-acetyl-2-hydroxybutanoate + carbon dioxide | mitochondrion | 2.2.1.6 | YALI0C00253g or (YALI0C09636g and YALI0C00253g) | 8972574
ketol-acid reductoisomerase (2-aceto-2-hydroxybutanoate) | (S)-2-acetyl-2-hydroxybutanoate + H+ + NADPH => (2R,3R)-2,3-dihydroxy-3-methylpentanoate + NADP(+) | mitochondrion | 1.1.1.86 | YALI0D03135g | 3027658
dihydroxy-acid dehydratase (2,3-dihydroxy-3-methylpentanoate) | (2R,3R)-2,3-dihydroxy-3-methylpentanoate => (S)-3-methyl-2-oxopentanoate + H2O | mitochondrion | 4.2.1.9 | YALI0C23408g | 14576278
lanosterol synthase | (S)-2,3-epoxysqualene => lanosterol | cytoplasm | 5.4.99.7 | YALI0F04378g | -
cytochrome P450 lanosterol 14-alpha-demethylase (NADP) | 2 H+ + lanosterol + 3 NADPH + 3 oxygen => 4,4-dimethyl-5alpha-cholesta-8,14,24-trien-3beta-ol + formate + 4 H2O + 3 NADP(+) | cytoplasm | 1.14.13.70, 1.6.2.4 | YALI0B05126g and YALI0D04422g | 10622712
C-14 sterol reductase | 4,4-dimethyl-5alpha-cholesta-8,14,24-trien-3beta-ol + H+ + NADPH => 14-demethyllanosterol + NADP(+) | cytoplasm | 1.3.1.70 | YALI0B23298g | -
C-4 sterol methyl oxidase (4,4-dimethylzymosterol) | 14-demethyllanosterol + 3 H+ + 3 NADPH + 3 oxygen => 4beta-methylzymosterol-4alpha-carboxylic acid + 4 H2O + 3 NADP(+) | cytoplasm | 1.14.13.72 | YALI0F11297g | -
C-3 sterol dehydrogenase (4-methylzymosterol) | 4beta-methylzymosterol-4alpha-carboxylic acid + NAD => 3-dehydro-4-methylzymosterol + carbon dioxide + H+ + NADH | cytoplasm | 1.1.1.170 | YALI0C22165g | -
C-3 sterol keto reductase (4-methylzymosterol) | 3-dehydro-4-methylzymosterol + H+ + NADPH => 4alpha-methylzymosterol + NADP(+) | cytoplasm | 1.1.1.270 | YALI0B17644g | -
C-4 methyl sterol oxidase | 4alpha-methylzymosterol + H+ + NADPH + oxygen => H2O + NADP(+) + zymosterol intermediate 1a | cytoplasm | 1.14.13.72 | YALI0F11297g | -
C-4 methyl sterol oxidase | H+ + NADPH + oxygen + zymosterol intermediate 1a => 2 H2O + NADP(+) + zymosterol intermediate 1b | cytoplasm | 1.14.13.72 | YALI0F11297g | -
C-4 methyl sterol oxidase | H+ + NADPH + oxygen + zymosterol intermediate 1b => H2O + NADP(+) + zymosterol intermediate 1c | cytoplasm | 1.14.13.72 | YALI0F11297g | 22194828
malonyl-CoA-ACP transacylase | ACP1 + malonyl-CoA <=> carboxyacetyl-ACP + coenzyme A | mitochondrion | 2.3.1.39 | (YALI0F30679g and YALI0A19096g and YALI0C19624g and YALI0D14850g) or (YALI0D24629g and YALI0F29975g and YALI0E18590g) | 15387819
nucleoside diphosphate kinase | ATP + dADP => ADP + dATP | cytoplasm | 2.7.4.6 | YALI0F09229g | -
nucleoside diphosphate kinase | ATP + dCDP => ADP + dCTP | cytoplasm | 2.7.4.6 | YALI0F09229g | -
nucleoside diphosphate kinase | ATP + dGDP => ADP + dGTP | cytoplasm | 2.7.4.6 | YALI0F09229g | -
nucleoside diphosphate kinase | ATP + dTDP => ADP + dTTP | cytoplasm | 2.7.4.6 | YALI0F09229g | -
nucleoside diphosphate kinase | ATP + GDP => ADP + GTP | cytoplasm | 2.7.4.6 | YALI0F09229g | -
nucleoside diphosphate kinase | ATP + IDP => ADP + ITP | cytoplasm | 2.7.4.6 | YALI0F09229g | -
nucleoside diphosphate kinase | ATP + dIDP <=> ADP + dITP | cytoplasm | 2.7.4.6 | YALI0F09229g | -
nucleoside diphosphate kinase | ATP + dUDP <=> ADP + dUTP | cytoplasm | 2.7.4.6 | YALI0F09229g | -
nucleoside-diphosphate kinase (ATP:UDP) | ATP + UDP => ADP + UTP | cytoplasm | 2.7.4.6 | YALI0F09229g | -
UDP-N-acetylglucosamine diphosphorylase | H+ + N-acetyl-alpha-D-glucosamine 1-phosphate + UTP <=> diphosphate + UDP-N-acetyl-alpha-D-glucosamine | cytoplasm | 2.7.7.23 | YALI0E03146g | 16408321
phosphoacetylglucosamine mutase | N-acetyl-D-glucosamine 6-phosphate <=> N-acetyl-alpha-D-glucosamine 1-phosphate | cytoplasm | 5.4.2.3 | YALI0E29579g | 8174553
phosphoribosyl amino imidazolesuccinocarbozamide synthetase | ATP + L-aspartate + phosphoribosyl-carboxy-aminoimidazole => 5'-phosphoribosyl-4-(N-succinocarboxamide)-5-aminoimidazole + ADP + H+ + phosphate | cytoplasm | 6.3.2.6 | YALI0E33033g | -
adenylosuccinate lyase (AICAR) | 5'-phosphoribosyl-4-(N-succinocarboxamide)-5-aminoimidazole => AICAR + fumarate | cytoplasm | 4.3.2.2 | YALI0B17402g | -
proline oxidase (NAD) | FAD + L-proline => 1-pyrroline-5-carboxylate + FADH2 | mitochondrion | 1.5.5.2 | YALI0B09625g | -
pyrroline-5-carboxylate reductase | 1-pyrroline-5-carboxylate + 2 H+ + NADPH => L-proline + NADP(+) | cytoplasm | 1.5.1.2 | YALI0B14399g | -
pyruvate dehydrogenase | coenzyme A + NAD + pyruvate => acetyl-CoA + carbon dioxide + NADH | mitochondrion | 1.2.4.1, 1.8.1.4, 2.3.1.12 | YALI0E27005g and YALI0F20702g and YALI0D20768g and YALI0B09845g and YALI0D23683g | 8433986
squalene epoxidase (NAD) | H+ + NADH + oxygen + squalene => (S)-2,3-epoxysqualene + H2O + NAD | endoplasmic reticulum | 1.14.14.17 | YALI0E15730g | 10622712
squalene epoxidase (NADP) | H+ + NADPH + oxygen + squalene => (S)-2,3-epoxysqualene + H2O + NADP(+) | endoplasmic reticulum | 1.14.14.17 | YALI0E15730g | 10622712
sulfate adenylyltransferase | ATP + H+ + sulphate => 5'-adenylyl sulfate + diphosphate | cytoplasm | 2.7.7.4 | YALI0B08184g | 197388
tetrahydrofolate aminomethyltransferase | 5,10-methenyl-THF + H2O => 5-formyltetrahydrofolic acid + H+ | mitochondrion | 1.4.4.2, 1.8.1.4, 2.1.2.10 | YALI0E00242g and YALI0F02849g and YALI0D20768g and YALI0A09856g | -
threonine aldolase | L-threonine => acetaldehyde + L-glycine | cytoplasm | 4.1.2.48 | YALI0A21417g | 9151955
3-oxoacyl-ACP reductase (3-hydroxybutanoyl-ACP) | H+ + NADPH + acetoacetyl-ACP => NADP(+) + 3-hydroxybutanoyl-ACP | mitochondrion | 1.1.1.100 | YALI0C19965g or YALI0D05929g or YALI0F29975g | 9388293
3-oxoacyl-ACP reductase (3-hydroxyhexanoyl-ACP) | H+ + NADPH + 3-oxo-hexanoyl-ACP => NADP(+) + 3-hydroxyhexanoyl-ACP | mitochondrion | 1.1.1.100 | YALI0C19965g or YALI0D05929g or YALI0F29975g | 9388293
3-oxoacyl-ACP reductase (3-hydroxyoctanoyl-ACP) | H+ + NADPH + 3-oxo-octanoyl-ACP => NADP(+) + 3-hydroxyoctanoyl-ACP | mitochondrion | 1.1.1.100 | YALI0C19965g or YALI0D05929g or YALI0F29975g | 9388293
acetyl-CoA C-acyltransferase (acetyl-CoA) | coenzyme A + acetoacetyl-CoA => 2 acetyl-CoA | peroxisome | 2.3.1.16 | YALI0E18568g | 12697341
acetyl-CoA C-acyltransferase (butanoyl-CoA) | coenzyme A + 3-oxohexanoyl-CoA => acetyl-CoA + butanoyl-CoA | peroxisome | 2.3.1.16 | YALI0E18568g | 12697341
acetyl-CoA C-acyltransferase (hexanoyl-CoA) | coenzyme A + 3-oxooctanoyl-CoA => acetyl-CoA + hexanoyl-CoA | peroxisome | 2.3.1.16 | YALI0E18568g | 12697341
acetyl-CoA C-acyltransferase (stearoyl-CoA) | coenzyme A + 3-oxoicosanoyl-CoA => acetyl-CoA + stearoyl-CoA | peroxisome | 2.3.1.16 | YALI0E18568g | 12697341
acetyl-CoA C-acyltransferase (icosanoyl-CoA) | coenzyme A + 3-oxodocosanoyl-CoA => acetyl-CoA + icosanoyl-CoA | peroxisome | 2.3.1.16 | YALI0E18568g | 12697341
acetyl-CoA C-acyltransferase (docosanoyl-CoA) | coenzyme A + 3-oxotetracosanoyl-CoA => acetyl-CoA + docosanoyl-CoA | peroxisome | 2.3.1.16 | YALI0E18568g | 12697341
acetyl-CoA C-acyltransferase (cis-tetradec-7-enoyl-CoA) | coenzyme A + 3-oxo-cis-hexadec-9-enoyl-CoA => acetyl-CoA + cis-tetradec-7-enoyl-CoA | peroxisome | 2.3.1.16 | YALI0E18568g | 12697341
acetyl-CoA C-acyltransferase (cis-dodec-5-enoyl-CoA) | coenzyme A + 3-oxo-cis-tetradec-7-enoyl-CoA => acetyl-CoA + cis-dodec-5-enoyl-CoA | peroxisome | 2.3.1.16 | YALI0E18568g | 12697341
acetyl-CoA C-acyltransferase (cis-dec-3-enoyl-CoA) | coenzyme A + 3-oxo-cis-dodec-5-enoyl-CoA => acetyl-CoA + cis-dec-3-enoyl-CoA | peroxisome | 2.3.1.16 | YALI0E18568g | 12697341
acetyl-CoA C-acyltransferase (cis-hexadec-7-enoyl-CoA) | coenzyme A + 3-oxo-cis-octadec-9-enoyl-CoA => acetyl-CoA + cis-hexadec-7-enoyl-CoA | peroxisome | 2.3.1.16 | YALI0E18568g | 12697341
acetyl-CoA C-acyltransferase (cis-tetradec-5-enoyl-CoA) | coenzyme A + 3-oxo-cis-hexadec-7-enoyl-CoA => acetyl-CoA + cis-tetradec-5-enoyl-CoA | peroxisome | 2.3.1.16 | YALI0E18568g | 12697341
acetyl-CoA C-acyltransferase (cis-dodec-3-enoyl-CoA) | coenzyme A + 3-oxo-cis-tetradec-5-enoyl-CoA => acetyl-CoA + cis-dodec-3-enoyl-CoA | peroxisome | 2.3.1.16 | YALI0E18568g | 12697341

Subsystem: Biosynthesis of antibiotics